One subsystem of output_orthofinder_from_HS (PaulineGHG/aucomana), a genome-scale metabolic model of an organism or community that the file does not name: 14 reactions and 5 genes.

- an acetoacetyl-[acp] + NADPH + H+ -> a (3R)-3-hydroxybutanoyl-[acp] + NADP+ in the cytosol. acetoacetyl-[acyl-carrier protein] reductase, encoded by ECIAI1_1128.
- a (2E)-but-2-enoyl-[acp] + NADH + H+ -> a butanoyl-[acp] + NAD+ in the cytosol. crotonyl-[acp] reductase, encoded by ECIAI1_1313.
- a butanoyl-[acp] + a malonyl-[acp] + H+ -> a 3-oxohexanoyl-[acp] + CO2 + a soluble [acyl-carrier protein] in the cytosol. 3-oxo-hexanoyl-[acyl-carrier protein] synthase, encoded by (ECIAI1_1130) or (ECIAI1_2400) or (ECIAI1_1126).
- a 3-oxohexanoyl-[acp] + NADPH + H+ -> a (3R)-3-hydroxyhexanoyl-[acp] + NADP+ in the cytosol. 3-hydroxyhexanoyl-[acyl-carrier protein] reductase, encoded by ECIAI1_1128.
- a (2E)-hex-2-enoyl-[acp] + NADH + H+ -> a hexanoyl-[acp] + NAD+ in the cytosol. trans hex-2-enoyl-[acp]-reductase, encoded by ECIAI1_1313.
- a hexanoyl-[acp] + a malonyl-[acp] + H+ -> a 3-oxooctanoyl-[acp] + CO2 + a soluble [acyl-carrier protein] in the cytosol. 3-oxo-octanoyl-[acyl-carrier protein] synthase, encoded by (ECIAI1_1130) or (ECIAI1_2400) or (ECIAI1_1126).
- a 3-oxooctanoyl-[acp] + H+ + NADPH -> NADP+ + a (3R)-3-hydroxyoctanoyl-[acp] in the cytosol. 3-oxo-octanoyl-[acyl-carrier protein] reductase, encoded by ECIAI1_1128.
- a (2E)-oct-2-enoyl-[acp] + NADH + H+ -> an octanoyl-[acp] + NAD+ in the cytosol. trans oct-2-enoyl-[acp] reductase, encoded by ECIAI1_1313.
- an octanoyl-[acp] + a malonyl-[acp] + H+ -> a 3-oxodecanoyl-[acp] + CO2 + a soluble [acyl-carrier protein] in the cytosol. 3-oxo-decanoyl-[acyl-carrier protein] synthase, encoded by (ECIAI1_1130) or (ECIAI1_2400) or (ECIAI1_1126).
- a 3-oxodecanoyl-[acp] + NADPH + H+ -> a (3R)-3-hydroxydecanoyl-[acp] + NADP+ in the cytosol. 3-oxo-decanoyl-[acyl-carrier protein] reductase, encoded by ECIAI1_1128.
- a (2E)-dec-2-enoyl-[acp] + NADH + H+ -> a decanoyl-[acyl-carrier protein] + NAD+ in the cytosol. trans-Δ2-decenoyl-[acp]-reductase, encoded by ECIAI1_1313.
- a decanoyl-[acyl-carrier protein] + a malonyl-[acp] + H+ -> a 3-oxododecanoyl-[acp] + CO2 + a soluble [acyl-carrier protein] in the cytosol. 3-oxo-dodecanoyl-[acyl-carrier protein] synthase, encoded by (ECIAI1_1130) or (ECIAI1_2400) or (ECIAI1_1126).
- a 3-oxododecanoyl-[acp] + NADPH + H+ -> a (3R)-3-hydroxydodecanoyl-[acp] + NADP+ in the cytosol. 3-oxo-dodecanoyl-[acyl-carrier protein] reductase, encoded by ECIAI1_1128.
- a (2E)-dodec-2-enoyl-[acp] + NADH + H+ -> a dodecanoyl-[acp] + NAD+ in the cytosol. trans dodec-2-enoyl-[acp] reductase, encoded by ECIAI1_1313.

Subsystem: streptorubin B biosynthesis